EMBL GEMs Alloscardovia omnicolens DSM 21503: Reactions with no subsystem
Organism: Alloscardovia omnicolens DSM 21503
11 reactions and 8 genes.

1. Cystathionine b synthase
   L-Homocysteine + L-Serine → H2O + L Cystathionine  (cytosol)

2. Cystathionine g lyase
   H2O + L Cystathionine → 2-Oxobutanoate + L-Cysteine + Ammonium  (cytosol)
   Genes: G464_RS0101070 [WP_022856404_1]

3. Biomass reaction
   0.000215957 10-Formyltetrahydrofolate + 0.497466 L-Alanine + 0.000215957 S-Adenosyl-L-methionine + 0.286451 L-Arginine + 0.233442 L-Asparagine + 0.233442 L-Aspartate + 52.4155 ATP + 0.00504062 Calcium + 0.00504062 Chloride + 0.000557809 CoA + 9.68419e-05 Co2+ + 0.129292 CTP + 0.000686609 Cu2+ + 0.0886878 L-Cysteine + 0.0253397 DATP + 0.0261638 DCTP + 0.0261638 DGTP + 0.0253397 DTTP + 0.000215957 FAD + 0.00650293 Fe2+ + 0.00756142 Fe3+ + 0.254849 L-Glutamine + 0.254849 L-Glutamate + 0.59329 Glycine + 0.208303 GTP + 47.0666 H2O + 0.0917461 L-Histidine + 0.281354 L-Isoleucine + 0.189029 Potassium + 0.436303 L-Leucine + 0.332324 L-Lysine + 0.148832 L-Methionine + 0.00840103 Magnesium + 0.000215957 5,10-Methylenetetrahydrofolate + 0.000669178 Mn2+ + 9.68419e-05 Menaquinol 8 + 0.00177318 NAD+ + 0.000432883 NADP+ + 0.179414 L-Phenylalanine + 0.214074 L-Proline + 0.000215957 Pyridoxal 5'-phosphate + 0.000215957 Riboflavin + 0.208977 L-Serine + 0.004201 Sulfate + 0.000215957 5,6,7,8-Tetrahydrofolate + 0.000215957 Thiamine diphosphate + 0.245675 L-Threonine + 0.0550478 L-Tryptophan + 0.133541 L-Tyrosine + 0.0968419 Undecaprenyl-diphospho-N-acetylmuramoyl-(N-acetylglucosamine)-L-ala-D-glu-meso-2,6-diaminopimeloyl-D-ala-D-ala + 0.139553 UTP + 0.409798 L-Valine + 0.000330231 Zinc → 52.2462 ADP + 52.2462 H+ + 52.242 Phosphate + 0.749462 Diphosphate  (cytosol)

4. NAD(P)H-flavin oxidoreductase, EC 1.5.1.39
   Reduced FMN + NADP+ → FMN + H+ + NADPH  (cytosol)

5. Hydroxymethylglutaryl CoA synthase (ir), EC 2.3.3.10
   Acetoacetyl-CoA + Acetyl-CoA + H2O → CoA + H+ + Hydroxymethylglutaryl CoA  (cytosol)
   Genes: G464_RS08720 [WP_022856739_1]

6. Hydroxymethylglutaryl CoA reductase (ir), EC 1.1.1.34
   2 H+ + 2 NADPH + Hydroxymethylglutaryl CoA → CoA + 2 NADP+ + R Mevalonate  (cytosol)
   Genes: G464_RS08725 [WP_022856740_1]

7. Acetohydroxy acid isomeroreductase, EC 1.1.1.86
   (S)-2-Acetolactate + H+ + NADPH → (R)-2,3-Dihydroxy-3-methylbutanoate + NADP+  (cytosol)
   Genes: ilvC [WP_021617480_1]

8. Nicotinate phosphoribosyltransferase
   Nicotinate D-ribonucleotide + Diphosphate ⇌ H+ + Nicotinate + 5-Phospho-alpha-D-ribose 1-diphosphate  (cytosol)
   Genes: G464_RS0104535 [WP_026472611_1]

9. Phosphoglycerate kinase
   3-Phospho-D-glyceroyl phosphate + ADP ⇌ 3-Phospho-D-glycerate + ATP  (cytosol)
   Genes: G464_RS0101640 [WP_021618373_1]

10. Phosphoglycerate mutase, EC 5.4.2.12
   3-Phospho-D-glycerate ⇌ D-Glycerate 2-phosphate  (cytosol)
   Genes: G464_RS0100110 [WP_022856263_1]

11. PPGKr, EC 3.1.3.9
   D-Glucose 6-phosphate + H2O → D-Glucose + Phosphate  (cytosol)
   Genes: ppgK [WP_022856537_1]

Genes: G464_RS0101070, G464_RS08725, G464_RS08720, ilvC, G464_RS0104535, G464_RS0101640, G464_RS0100110, ppgK